iNcer (maureencarey/paradigm): Nucleotide Salvage Pathway
Organism: an organism or community that the file does not name
48 reactions and 4 genes.
The model file names no subsystems; reactions are grouped by the subsystem or pathway that their identifiers have in BiGG, VMH, KEGG or MetaCyc, so a group may be only a fragment of its pathway.

1. Adenosine kinase, EC 2.7.1.74, 2.7.1.20
   Adenosine + ATP -> ADP + AMP + H+  (cytoplasm)

2. Ribonucleoside-diphosphate reductase (ADP) (glutaredoxin)
   ADP + Glutaredoxin (reduced) -> DADP + Glutaredoxin (oxidized) + H2O  (cytoplasm)

3. Nucleoside-diphosphate kinase (ATP:dADP), EC 2.7.4.6
   ATP + DADP -> ADP + DATP  (cytoplasm)

4. Ribonucleoside-diphosphate reductase (GDP) (glutaredoxin)
   GDP + Glutaredoxin (reduced) -> DGDP + Glutaredoxin (oxidized) + H2O  (cytoplasm)

5. Nucleoside-diphosphate kinase (ATP:dGDP), EC 2.7.4.6
   ATP + DGDP -> ADP + DGTP  (cytoplasm)

6. Nucleoside triphosphate pyrophosphorylase (dgtp), EC 3.6.1.-, 3.6.1.19, 3.6.1.9
   DGTP + H2O -> DGMP + H+ + Diphosphate  (cytoplasm)

7. Deoxyguanylate kinase (dGMP:ATP), EC 2.7.4.13, 2.7.4.8, 2.7.4.12
   ATP + DGMP -> ADP + DGDP  (cytoplasm)

8. Nucleoside triphosphatase  dGTP, EC 3.6.1.15
   DGTP + H2O -> DGDP + H+ + Phosphate  (cytoplasm)

9. Ribonucleoside-diphosphate reductase (UDP) (glutaredoxin)
   Glutaredoxin (reduced) + UDP -> DUDP + Glutaredoxin (oxidized) + H2O  (cytoplasm)

10. Nucleoside-diphosphate kinase (ATP:dUDP), EC 2.7.4.6
   ATP + DUDP -> ADP + DUTP  (cytoplasm)

11. DUTP diphosphatase, EC 3.6.1.-, 3.6.1.9, 3.6.1.23
   DUTP + H2O -> DUMP + H+ + Diphosphate  (cytoplasm)

12. Uridylate kinase (dUMP), EC 2.7.4.13, 2.7.4.9, 2.7.4.4
   ATP + DUMP -> ADP + DUDP  (cytoplasm)

13. Deoxyadenylate kinase, EC 2.7.4.13, 2.7.4.11, 2.7.4.3
   ATP + DAMP -> ADP + DADP  (cytoplasm)

14. Guanine deaminase, EC 3.5.4.3
   Guanine + H2O + H+ -> Ammonium + Xanthine  (cytoplasm)

15. Nucleoside-triphosphatase (GTP), EC 3.6.5.3, 3.6.1.5, 3.6.5.4, 3.6.5.1, 3.6.5.5, 3.6.5.2, 3.6.5.6, 3.6.1.15
   GTP + H2O -> GDP + H+ + Phosphate  (cytoplasm)

16. Nucleoside triphosphate pyrophosphorylase (ditp), EC 3.6.1.-, 3.6.1.66
   DITP(4-) + H2O -> DIMP + H+ + Diphosphate  (cytoplasm)

17. Nucleoside triphosphate pyrophosphorylase (xtp), EC 3.6.1.-, 3.6.1.66
   H2O + XTP -> H+ + Diphosphate + Xanthosine 5'-phosphate  (cytoplasm)

18. Adentylate kinase (GTP), EC 2.7.4.10, 2.7.4.4
   AMP + GTP -> ADP + GDP  (cytoplasm)

19. Ap4A synthetase, EC 2.7.7
   2 ATP + H+ -> P1,P4-Bis(5'-adenosyl) tetraphosphate + Diphosphate  (cytoplasm)

20. Ap4A hydrolase, EC 3.6.1.41
   P1,P4-Bis(5'-adenosyl) tetraphosphate + H2O -> 2 ADP + 2 H+  (cytoplasm)

21. Cytosine deaminase, EC 3.5.4.1
   Cytosine + H2O + H+ -> Ammonium + Uracil  (cytoplasm)

22. Deoxycytidine deaminase, EC 3.5.4.5
   Deoxycytidine + H2O + H+ -> Deoxyuridine + Ammonium  (cytoplasm)

23. Nucleoside-diphosphate kinase (ATP:GDP), EC 2.7.4.6
   ATP + GDP -> ADP + GTP  (cytoplasm)

24. Nucleoside-diphosphate kinase (ATP:UDP), EC 2.7.4.6
   ATP + UDP -> ADP + UTP  (cytoplasm)

25. Nucleoside triphosphate pyrophosphorylase (utp), EC 3.6.1.8, 3.6.1.9
   H2O + UTP -> H+ + Diphosphate + UMP  (cytoplasm)

26. 5'-nucleotidase (UMP), EC 3.1.3.5
   H2O + UMP -> Phosphate + Uridine  (cytoplasm)

27. UMP kinase, EC 2.7.4.4, 2.7.4.22, 2.7.4.14
   ATP + UMP -> ADP + UDP  (cytoplasm)

28. 5'-nucleotidase (CMP), EC 3.1.3.5, 3.1.3.91
   CMP + H2O -> Cytidine + Phosphate  (cytoplasm)

29. Cytidine deaminase, EC 3.5.4.5
   Cytidine + H2O + H+ -> Ammonium + Uridine  (cytoplasm)

30. Ribonucleoside-diphosphate reductase (GDP), EC 1.17.4.1
   GDP + Reduced thioredoxin -> DGDP + H2O + Oxidized thioredoxin  (cytoplasm)

31. Adenylate kinase, EC 2.7.4.3
   AMP + ATP -> 2 ADP  (cytoplasm)

32. Adentylate kinase (ITP)
   AMP + ITP -> ADP + IDP  (cytoplasm)

33. Cytidylate kinase (CMP), EC 2.7.4.25, 2.7.4.14
   ATP + CMP -> ADP + CDP  (cytoplasm)

34. Nucleoside-diphosphate kinase (ATP:CDP), EC 2.7.4.6
   ATP + CDP -> ADP + CTP  (cytoplasm)

35. Nucleoside-triphosphatase (CTP), EC 3.6.1.5, 3.6.1.15
   CTP + H2O -> CDP + H+ + Phosphate  (cytoplasm)

36. Ribonucleoside-diphosphate reductase (CDP), EC 1.17.4.1
   CDP + Reduced thioredoxin -> DCDP + H2O + Oxidized thioredoxin  (cytoplasm)

37. Nucleoside-diphosphate kinase (ATP:dCDP), EC 2.7.4.6
   ATP + DCDP -> ADP + DCTP  (cytoplasm)

38. Ribonucleoside-diphosphate reductase (CDP) (glutaredoxin)
   CDP + Glutaredoxin (reduced) -> DCDP + Glutaredoxin (oxidized) + H2O  (cytoplasm)

39. Cytidylate kinase (dCMP), EC 2.7.4.13, 2.7.4.25, 2.7.4.14
   ATP + DCMP -> ADP + DCDP  (cytoplasm)

40. Nucleoside triphosphate pyrophosphorylase (gtp), EC 3.6.1.-, 3.6.1.9, 3.6.1.8
   GTP + H2O -> GMP + H+ + Diphosphate  (cytoplasm)

41. Guanylate kinase (GMP:ATP), EC 2.7.4.8
   ATP + GMP -> ADP + GDP  (cytoplasm)

42. Nucleoside triphosphate pyrophosphorylase (itp), EC 3.6.1.-, 3.6.1.9, 3.6.1.8
   H2O + ITP -> H+ + IMP + Diphosphate  (cytoplasm)

43. Ribonucleoside-diphosphate reductase (ADP), EC 1.17.4.1
   ADP + Reduced thioredoxin -> DADP + H2O + Oxidized thioredoxin  (cytoplasm)

44. Ribonucleoside-diphosphate reductase (UDP), EC 1.17.4.1
   Reduced thioredoxin + UDP -> DUDP + H2O + Oxidized thioredoxin  (cytoplasm)

45. Guanylate cyclase, EC 4.6.1.1, 4.6.1.2
   GTP -> 3',5'-Cyclic GMP + Diphosphate  (cytoplasm)
   Genes: AAJ76_500036547 or AAJ76_1200055789 or AAJ76_540007827

46. Nucleoside-diphosphate kinase (ATP:dTDP), EC 2.7.4.6
   ATP + DTDP -> ADP + DTTP  (cytoplasm)

47. Nucleoside triphosphate pyrophosphorylase (dttp), EC 3.6.1.19, 3.6.1.9
   DTTP + H2O -> DTMP + H+ + Diphosphate  (cytoplasm)
   Genes: AAJ76_970009050

48. DTMP kinase, EC 2.7.4.13, 2.7.4.9, 2.7.4.12
   ATP + DTMP -> ADP + DTDP  (cytoplasm)

Genes: AAJ76_500036547, AAJ76_1200055789, AAJ76_540007827, AAJ76_970009050